Wood-Ljungdahl Pathway in Blautia nov ERR2221410
Subsystem of AGORA2 Blautia nov ERR2221410, a genome-scale metabolic model of Blautia nov ERR2221410, version 2.01. It holds 6 reactions.

1. CODH/Acetyl-CoA synthase (Wood-Ljundahl) (CODH_ACS), EC 2.3.1.169
   CO2 + CoA + Reduced ferredoxin + Methylcorrinoid iron sulfur protein → Acetyl-CoA + Corrinoid Iron sulfur protein + Oxidized ferredoxin + H2O + H+  (cytosol)

2. Methyltetrahydrofolate:corrinoid/iron-sulfur protein methyltransferase (MeTr) (METR), EC 2.1.1.258
   5-Methyltetrahydrofolate + Corrinoid Iron sulfur protein ⇌ Methylcorrinoid iron sulfur protein + 5,6,7,8-Tetrahydrofolate  (cytosol)

3. Formate Dehydrogenase(Ferredoxin dependent) (FDHfdx)
   CO2 + Reduced ferredoxin ⇌ Oxidized ferredoxin + Formate + H+  (cytosol)

4. Ferredoxin NADPH linked hydrogenase (HYDFDN2rfdx)
   Reduced ferredoxin + H+ + NADPH ⇌ Oxidized ferredoxin + 2 Hydrogen + NADP+  (cytosol)

5. Ferredoxin NADH linked hydrogenase (HYDFDNrfdx)
   Reduced ferredoxin + H+ + NADH ⇌ Oxidized ferredoxin + 2 Hydrogen + NAD+  (cytosol)

6. 5,10-methylenetetrahydrofolate reductase (Ferredoxin) Electron bifurcating (MTHFRfdx), EC 1.5.7.1
   Oxidized ferredoxin + 3 H+ + 5,10-Methylenetetrahydrofolate + 2 NADH ⇌ 5-Methyltetrahydrofolate + Reduced ferredoxin + 2 NAD+  (cytosol)